Aquificota (hariszaf/metabolic_toy_model): Nitrogen metabolism
Organism: an organism or community that the file does not name
4 reactions and 4 genes.
The model file names no subsystems; reactions are grouped by the subsystem or pathway that their identifiers have in BiGG, VMH, KEGG or MetaCyc, so a group may be only a fragment of its pathway.

1. ammonium-hydroxide:NADP+ oxidoreductase (rxn00568_c0), EC 1.6.6.-, 1.7.1.15, 1.7.1.4
   3 NADH + 5 H+ + Nitrite → 2 H2O + 3 NAD + NH3  (cytosol)
   Genes: AAC06965 or (AAC06542 and AAC06543)

2. Nitrite reductase (NAD(P)H) (rxn00569_c0), EC 1.7.1.4
   3 NADPH + 5 H+ + Nitrite → 2 H2O + 3 NADP + NH3  (cytosol)
   Genes: AAC06543 or AAC06965

3. Cyanate C-N-lyase (rxn02529_c0), EC 4.2.1.104
   H+ + H2CO3 + Cyanate ⇌ CO2 + Carbamate  (cytosol)
   Genes: AAC06548

4. carbamate hydro-lyase (rxn05064_c0), EC 3.5.1.110, 4.2.1.104
   2 H+ + Carbamate → CO2 + NH3  (cytosol)